Purine metabolism - Enterobacter hormaechei subsp. xiangfangensis 34399
KEGG pathway eclx00230
Organism: Enterobacter hormaechei subsp. xiangfangensis 34399 (Prokaryotes > Bacteria > Enterobacteria > Enterobacter)
Genes are placed on KEGG's reference pathway by orthology. The organism may not use every step.
Class: Metabolism > Nucleotide metabolism

De novo purine biosynthesis, PRPP + glutamine => IMP (module M00048, complete in this genome):
(1) 5-Phospho-alpha-D-ribose 1-diphosphate + L-Glutamine => 5-Phosphoribosylamine. 5-Phosphoribosylamine + Diphosphate + L-Glutamate <=> L-Glutamine + 5-Phospho-alpha-D-ribose 1-diphosphate + H2O (R01072, EC 2.4.2.14). Catalysed by amidophosphoribosyltransferase: LI66_15500.
(2) 5-Phosphoribosylamine => 5'-Phosphoribosylglycinamide. ATP + 5-Phosphoribosylamine + Glycine <=> ADP + Orthophosphate + 5'-Phosphoribosylglycinamide (R04144, EC 6.3.4.13). Catalysed by phosphoribosylamine---glycine ligase: LI66_01360.
(3) 5'-Phosphoribosylglycinamide => 5'-Phosphoribosyl-N-formylglycinamide. 10-Formyltetrahydrofolate + 5'-Phosphoribosylglycinamide <=> Tetrahydrofolate + 5'-Phosphoribosyl-N-formylglycinamide (R04325, EC 2.1.2.2). Catalysed by phosphoribosylglycinamide formyltransferase 1: purN (LI66_16035). Alternatively: Formate + ATP + 5'-Phosphoribosylglycinamide <=> ADP + Orthophosphate + 5'-Phosphoribosyl-N-formylglycinamide (R06974, EC 6.3.1.21). Catalysed by phosphoribosylglycinamide formyltransferase 2: LI66_13595.
(4) 5'-Phosphoribosyl-N-formylglycinamide => 2-(Formamido)-N1-(5'-phosphoribosyl)acetamidine. ATP + 5'-Phosphoribosyl-N-formylglycinamide + L-Glutamine + H2O <=> ADP + Orthophosphate + 2-(Formamido)-N1-(5'-phosphoribosyl)acetamidine + L-Glutamate (R04463, EC 6.3.5.3). Catalysed by phosphoribosylformylglycinamidine synthase: LI66_16365.
(5) 2-(Formamido)-N1-(5'-phosphoribosyl)acetamidine => Aminoimidazole ribotide. ATP + 2-(Formamido)-N1-(5'-phosphoribosyl)acetamidine <=> ADP + Orthophosphate + Aminoimidazole ribotide (R04208, EC 6.3.3.1). Catalysed by phosphoribosylformylglycinamidine cyclo-ligase: LI66_16030.
(6) Aminoimidazole ribotide => 5-Carboxyamino-1-(5-phospho-D-ribosyl)imidazole. ATP + Aminoimidazole ribotide + HCO3- <=> ADP + Orthophosphate + 5-Carboxyamino-1-(5-phospho-D-ribosyl)imidazole (R07404, EC 6.3.4.18). Catalysed by 5-(carboxyamino)imidazole ribonucleotide synthase: LI66_05270.
(7) 5-Carboxyamino-1-(5-phospho-D-ribosyl)imidazole <=> 1-(5-Phospho-D-ribosyl)-5-amino-4-imidazolecarboxylate (R07405, EC 5.4.99.18). Catalysed by 5-(carboxyamino)imidazole ribonucleotide mutase: purE (LI66_05275).
(8) 1-(5-Phospho-D-ribosyl)-5-amino-4-imidazolecarboxylate <=> 1-(5'-Phosphoribosyl)-5-amino-4-(N-succinocarboxamide)-imidazole. ATP + 1-(5-Phospho-D-ribosyl)-5-amino-4-imidazolecarboxylate + L-Aspartate <=> ADP + Orthophosphate + 1-(5'-Phosphoribosyl)-5-amino-4-(N-succinocarboxamide)-imidazole (R04591, EC 6.3.2.6). Catalysed by phosphoribosylaminoimidazole-succinocarboxamide synthase: LI66_15950.
(9) 1-(5'-Phosphoribosyl)-5-amino-4-(N-succinocarboxamide)-imidazole <=> 1-(5'-Phosphoribosyl)-5-amino-4-imidazolecarboxamide. 1-(5'-Phosphoribosyl)-5-amino-4-(N-succinocarboxamide)-imidazole <=> Fumarate + 1-(5'-Phosphoribosyl)-5-amino-4-imidazolecarboxamide (R04559, EC 4.3.2.2). Catalysed by adenylosuccinate lyase: LI66_08470.
(10) 1-(5'-Phosphoribosyl)-5-amino-4-imidazolecarboxamide => 1-(5'-Phosphoribosyl)-5-formamido-4-imidazolecarboxamide. 10-Formyltetrahydrofolate + 1-(5'-Phosphoribosyl)-5-amino-4-imidazolecarboxamide <=> Tetrahydrofolate + 1-(5'-Phosphoribosyl)-5-formamido-4-imidazolecarboxamide (R04560, EC 2.1.2.3). Catalysed by phosphoribosylaminoimidazolecarboxamide formyltransferase / IMP cyclohydrolase: purH (LI66_01365).
(11) 1-(5'-Phosphoribosyl)-5-formamido-4-imidazolecarboxamide <=> IMP. IMP + H2O <=> 1-(5'-Phosphoribosyl)-5-formamido-4-imidazolecarboxamide (R01127, EC 3.5.4.10). Catalysed by phosphoribosylaminoimidazolecarboxamide formyltransferase / IMP cyclohydrolase: purH.

Guanine ribonucleotide biosynthesis, IMP => GDP,GTP (module M00050, complete in this genome):
(1) IMP => Xanthosine 5'-phosphate. IMP + NAD+ + H2O <=> Xanthosine 5'-phosphate + NADH + H+ (R01130, EC 1.1.1.205). Catalysed by IMP dehydrogenase: LI66_16125.
(2) Xanthosine 5'-phosphate => GMP. ATP + Xanthosine 5'-phosphate + Ammonia <=> AMP + Diphosphate + GMP (R01230, EC 6.3.5.2). Catalysed by GMP synthase (glutamine-hydrolysing): guaA (LI66_16120). Alternatively: ATP + Xanthosine 5'-phosphate + L-Glutamine + H2O <=> AMP + Diphosphate + GMP + L-Glutamate (R01231, EC 6.3.5.2). Catalysed by GMP synthase (glutamine-hydrolysing): guaA.
(3) GMP <=> GDP. ATP + GMP <=> ADP + GDP (R00332, EC 2.7.4.8). Catalysed by guanylate kinase: gmk (LI66_00560).
(4) GDP <=> GTP. ATP + GDP <=> ADP + GTP (R00330, EC 2.7.4.6). Catalysed by nucleoside-diphosphate kinase: LI66_16190.

Adenine ribonucleotide biosynthesis, IMP => ADP,ATP (module M00049, complete in this genome):
(1) IMP => N6-(1,2-Dicarboxyethyl)-AMP. GTP + IMP + L-Aspartate <=> GDP + Orthophosphate + N6-(1,2-Dicarboxyethyl)-AMP (R01135, EC 6.3.4.4). Catalysed by adenylosuccinate synthase: LI66_02130.
(2) N6-(1,2-Dicarboxyethyl)-AMP => AMP. N6-(1,2-Dicarboxyethyl)-AMP <=> Fumarate + AMP (R01083, EC 4.3.2.2). Catalysed by adenylosuccinate lyase: LI66_08470.
(3) AMP <=> ADP. ATP + AMP <=> 2 ADP (R00127, EC 2.7.4.3). Catalysed by adenylate kinase: adk (LI66_05160).
(4) ADP <=> ATP. ATP + NDP <=> ADP + Nucleoside triphosphate (R00331, EC 2.7.4.6). Catalysed by nucleoside-diphosphate kinase: LI66_16190.

Deoxyribonucleotide biosynthesis, ADP/GDP/CDP/UDP => dATP/dGTP/dCTP/dUTP (module M00053, complete in this genome):
(1) ADP => dADP. dADP + Thioredoxin disulfide + H2O <=> Thioredoxin + ADP (R02017, EC 1.17.4.1). Catalysed by ribonucleoside-diphosphate reductase alpha chain: LI66_15170, LI66_17440, LI66_23650; ribonucleoside-diphosphate reductase beta chain: LI66_15175, LI66_17445, LI66_23645.
(2) dADP <=> dATP. ATP + dADP <=> ADP + dATP (R01137, EC 2.7.4.6). Catalysed by nucleoside-diphosphate kinase: LI66_16190.
(3) New starting compound: GDP => dGDP. dGDP + Thioredoxin disulfide + H2O <=> GDP + Thioredoxin (R02019, EC 1.17.4.1). Catalysed by ribonucleoside-diphosphate reductase alpha chain: LI66_15170, LI66_17440, LI66_23650; ribonucleoside-diphosphate reductase beta chain: LI66_15175, LI66_17445, LI66_23645.
(4) dGDP <=> dGTP. ATP + dGDP <=> ADP + dGTP (R01857, EC 2.7.4.6). Catalysed by nucleoside-diphosphate kinase: LI66_16190.
(5) New starting compound: CDP => dCDP. dCDP + Thioredoxin disulfide + H2O <=> Thioredoxin + CDP (R02024, EC 1.17.4.1). Catalysed by ribonucleoside-diphosphate reductase alpha chain: LI66_15170, LI66_17440, LI66_23650; ribonucleoside-diphosphate reductase beta chain: LI66_15175, LI66_17445, LI66_23645.
(6) dCDP => dCTP. ATP + dCDP <=> ADP + dCTP (R02326, EC 2.7.4.6). Catalysed by nucleoside-diphosphate kinase: LI66_16190.
(7) New starting compound: UDP => dUDP. dUDP + Thioredoxin disulfide + H2O <=> Thioredoxin + UDP (R02018, EC 1.17.4.1). Catalysed by ribonucleoside-diphosphate reductase alpha chain: LI66_15170, LI66_17440, LI66_23650; ribonucleoside-diphosphate reductase beta chain: LI66_15175, LI66_17445, LI66_23645.
(8) dUDP => dUTP. ATP + dUDP <=> ADP + dUTP (R02331, EC 2.7.4.6). Catalysed by nucleoside-diphosphate kinase: LI66_16190.

Adenine ribonucleotide degradation, AMP => Urate (module M00958, partly present):
(1) AMP => IMP. Reaction R00181. No gene is listed for this step.
(2) IMP => Inosine. IMP + H2O <=> Inosine + Orthophosphate (R01126, EC 3.1.3.5, 3.1.3.-). Catalysed by 5'-nucleotidase: LI66_06085; 5'/3'-nucleotidase: surE (LI66_17825); 5'-nucleotidase / UDP-sugar diphosphatase: ushA (LI66_05185); GMP/IMP 5'-nucleotidase: LI66_20965.
(3) From the substrate of step 1: AMP => Adenosine. AMP + H2O <=> Adenosine + Orthophosphate (R00183, EC 3.1.3.5). Catalysed by 5'-nucleotidase: LI66_06085; 5'/3'-nucleotidase: surE; 5'-nucleotidase / UDP-sugar diphosphatase: ushA.
(4) Adenosine => Inosine. Adenosine + H2O <=> Inosine + Ammonia (R01560, EC 3.5.4.4). Catalysed by adenosine deaminase: LI66_09735; purine-nucleoside/S-methyl-5'-thioadenosine phosphorylase / adenosine deaminase: LI66_16550.
(5) Inosine <=> Hypoxanthine. Inosine + Orthophosphate <=> Hypoxanthine + alpha-D-Ribose 1-phosphate (R01863, EC 2.4.2.1). Catalysed by purine-nucleoside phosphorylase: deoD (LI66_03240); purine-nucleoside/S-methyl-5'-thioadenosine phosphorylase / adenosine deaminase: LI66_16550; purine/pyrimidine-nucleoside phosphorylase: LI66_04635.
(6) Hypoxanthine => Xanthine. Reaction R01768 or R01769. No gene is listed for this step.
(7) Xanthine => Urate. Reaction R02103 or R02107. No gene is listed for this step.

Guanine ribonucleotide degradation, GMP => Urate (module M00959, partly present):
(1) GMP => Guanosine. GMP + H2O <=> Guanosine + Orthophosphate (R01227, EC 3.1.3.5, 3.1.3.-). Catalysed by 5'-nucleotidase: LI66_06085; 5'/3'-nucleotidase: surE; 5'-nucleotidase / UDP-sugar diphosphatase: ushA; GMP/IMP 5'-nucleotidase: LI66_20965.
(2) Guanosine <=> Guanine. Guanosine + Orthophosphate <=> Guanine + alpha-D-Ribose 1-phosphate (R02147, EC 2.4.2.1). Catalysed by purine-nucleoside phosphorylase: deoD; purine-nucleoside/S-methyl-5'-thioadenosine phosphorylase / adenosine deaminase: LI66_16550; purine/pyrimidine-nucleoside phosphorylase: LI66_04635.
(3) Guanine => Xanthine. Reaction R01676. No gene is listed for this step.
(4) Xanthine => Urate. Reaction R02103 or R02107. No gene is listed for this step.

Further reactions:
5-Hydroxyisourate => 5-Hydroxy-2-oxo-4-ureido-2,5-dihydro-1H-imidazole-5-carboxylate. 5-Hydroxyisourate + H2O <=> 5-Hydroxy-2-oxo-4-ureido-2,5-dihydro-1H-imidazole-5-carboxylate (R06601, EC 3.5.2.17). Catalysed by 5-hydroxyisourate hydrolase: LI66_00430.
D-Ribose 5-phosphate => 5-Phospho-alpha-D-ribose 1-diphosphate. ATP + D-Ribose 5-phosphate <=> AMP + 5-Phospho-alpha-D-ribose 1-diphosphate (R01049, EC 2.7.6.1). Catalysed by ribose-phosphate pyrophosphokinase: LI66_12585.
1-(5'-Phosphoribosyl)-5-amino-4-imidazolecarboxamide <=> 5-Amino-4-imidazolecarboxyamide. 1-(5'-Phosphoribosyl)-5-amino-4-imidazolecarboxamide + Diphosphate <=> 5-Amino-4-imidazolecarboxyamide + 5-Phospho-alpha-D-ribose 1-diphosphate (R04378, EC 2.4.2.7). Catalysed by adenine phosphoribosyltransferase: LI66_05135.
AMP => Adenine. AMP + H2O <=> Adenine + D-Ribose 5-phosphate (R00182, EC 3.2.2.4). Catalysed by AMP nucleosidase: LI66_14345; pyrimidine/purine-5'-nucleotide nucleosidase: LI66_18015.
Hypoxanthine => IMP. IMP + Diphosphate <=> Hypoxanthine + 5-Phospho-alpha-D-ribose 1-diphosphate (R01132, EC 2.4.2.8). Catalysed by hypoxanthine phosphoribosyltransferase: LI66_03865.
Adenine <=> Deoxyadenosine. Deoxyadenosine + Orthophosphate <=> Adenine + 2-Deoxy-D-ribose 1-phosphate (R02557, EC 2.4.2.1). Catalysed by purine-nucleoside phosphorylase: deoD.
dAMP <=> dADP. ATP + dAMP <=> ADP + dADP (R01547, EC 2.7.4.3). Catalysed by adenylate kinase: adk.
dAMP <=> Deoxyadenosine. dAMP + H2O <=> Deoxyadenosine + Orthophosphate (R02088, EC 3.1.3.5, 3.1.3.89). Catalysed by 5'-nucleotidase: LI66_06085; 5'/3'-nucleotidase: surE; 5'-nucleotidase: LI66_17125; 5'-deoxynucleotidase: LI66_15370; 5'-nucleotidase / UDP-sugar diphosphatase: ushA.
Deoxyadenosine => Deoxyinosine. Deoxyadenosine + H2O <=> Deoxyinosine + Ammonia (R02556, EC 3.5.4.4). Catalysed by adenosine deaminase: LI66_09735.
Deoxyinosine <=> Hypoxanthine. Deoxyinosine + Orthophosphate <=> Hypoxanthine + 2-Deoxy-D-ribose 1-phosphate (R02748, EC 2.4.2.1). Catalysed by purine-nucleoside phosphorylase: deoD.
AMP <=> Adenine. AMP + Diphosphate <=> Adenine + 5-Phospho-alpha-D-ribose 1-diphosphate (R00190, EC 2.4.2.7). Catalysed by adenine phosphoribosyltransferase: LI66_05135.
Inosine <=> IMP. ATP + Inosine <=> ADP + IMP (R01131, EC 2.7.1.73). Catalysed by inosine kinase: LI66_05170.
Adenosine <=> Adenine. Adenosine + Orthophosphate <=> Adenine + alpha-D-Ribose 1-phosphate (R01561, EC 2.4.2.1). Catalysed by purine-nucleoside phosphorylase: deoD; purine-nucleoside/S-methyl-5'-thioadenosine phosphorylase / adenosine deaminase: LI66_16550; purine/pyrimidine-nucleoside phosphorylase: LI66_04635.
Xanthine => Xanthosine 5'-phosphate. Xanthosine 5'-phosphate + Diphosphate <=> Xanthine + 5-Phospho-alpha-D-ribose 1-diphosphate (R02142, EC 2.4.2.22, 2.4.2.8). Catalysed by hypoxanthine phosphoribosyltransferase: LI66_03865; xanthine phosphoribosyltransferase: LI66_04385.
Xanthosine 5'-phosphate => Xanthosine. Xanthosine 5'-phosphate + H2O <=> Xanthosine + Orthophosphate (R02719, EC 3.1.3.5). Catalysed by 5'-nucleotidase: LI66_06085; 5'/3'-nucleotidase: surE; 5'-nucleotidase / UDP-sugar diphosphatase: ushA.
Xanthosine <=> Xanthine. Xanthosine + Orthophosphate <=> Xanthine + alpha-D-Ribose 1-phosphate (R02297, EC 2.4.2.1). Catalysed by purine-nucleoside phosphorylase: deoD; purine/pyrimidine-nucleoside phosphorylase: LI66_04635.
Urea => HCO3- + Ammonia. Urea + 2 H2O <=> HCO3- + 2 Ammonia (R13420, EC 3.5.1.5). Catalysed by urease subunit alpha: ureC (LI66_19410); urease subunit beta: ureB (LI66_19405); urease subunit gamma: ureA (LI66_19400).
Carbamoyl phosphate => HCO3- + Ammonia. ATP + Ammonia + HCO3- <=> ADP + Carbamoyl phosphate + H2O (R00150, EC 2.7.2.2). Catalysed by carbamate kinase: LI66_02525, LI66_17365.
P1,P4-Bis(5'-adenosyl)tetraphosphate => ADP. P1,P4-Bis(5'-adenosyl)tetraphosphate + H2O <=> 2 ADP (R00125, EC 3.6.1.41). Catalysed by bis(5'-nucleosyl)-tetraphosphatase (symmetrical): apaH (LI66_03490).
ATP => AMP. ATP + H2O <=> AMP + Diphosphate (R00087, EC 3.6.1.9). Catalysed by nucleoside triphosphate diphosphatase: mazG (LI66_17945).
ATP => 3',5'-Cyclic AMP. ATP <=> 3',5'-Cyclic AMP + Diphosphate (R00089, EC 4.6.1.1). Catalysed by adenylate cyclase, class 1: cyaA (LI66_00925).
3',5'-Cyclic AMP => AMP. 3',5'-Cyclic AMP + H2O <=> AMP (R00191, EC 3.1.4.53). Catalysed by 3',5'-cyclic-AMP phosphodiesterase: LI66_19280.
ATP => dATP. ATP + Formate <=> dATP + CO2 + H2O (R11634, EC 1.1.98.6). Catalysed by ribonucleoside-triphosphate reductase (formate): LI66_02460.
GMP => IMP. IMP + Ammonia + NADP+ <=> GMP + NADPH + H+ (R01134, EC 1.7.1.7). Catalysed by GMP reductase: LI66_03745.
GMP <=> Guanosine. ATP + Guanosine <=> ADP + GMP (R01228, EC 2.7.1.73). Catalysed by inosine kinase: LI66_05170.
Guanine => GMP. GMP + Diphosphate <=> Guanine + 5-Phospho-alpha-D-ribose 1-diphosphate (R01229, EC 2.4.2.22, 2.4.2.8). Catalysed by hypoxanthine phosphoribosyltransferase: LI66_03865; xanthine phosphoribosyltransferase: LI66_04385.
dGTP => dGMP. dGTP + H2O <=> dGMP + Diphosphate (R01855, EC 3.6.1.-). Catalysed by XTP/dITP diphosphohydrolase: LI66_18780.
dGMP <=> Deoxyguanosine. dGMP + H2O <=> Deoxyguanosine + Orthophosphate (R01968, EC 3.1.3.5, 3.1.3.89). Catalysed by 5'-nucleotidase: LI66_06085; 5'/3'-nucleotidase: surE; 5'-nucleotidase: LI66_17125; 5'-deoxynucleotidase: LI66_15370; 5'-nucleotidase / UDP-sugar diphosphatase: ushA.
dGMP <=> dGDP. ATP + dGMP <=> ADP + dGDP (R02090, EC 2.7.4.8). Catalysed by guanylate kinase: gmk.
N6-Succino-2-amino-2'-deoxyadenylate => dZMP. N6-Succino-2-amino-2'-deoxyadenylate <=> dZMP + Fumarate (R12851, EC 4.3.2.2). Catalysed by adenylosuccinate lyase: LI66_08470.
dZMP => dZDP. dZMP + ATP <=> dZDP + ADP (R12852, EC 2.7.4.8). Catalysed by guanylate kinase: gmk.
dZDP => dZTP. dZDP + ATP <=> dZTP + ADP (R12853, EC 2.7.4.6). Catalysed by nucleoside-diphosphate kinase: LI66_16190.
Deoxyguanosine <=> Guanine. Deoxyguanosine + Orthophosphate <=> Guanine + 2-Deoxy-D-ribose 1-phosphate (R01969, EC 2.4.2.1). Catalysed by purine-nucleoside phosphorylase: deoD.
dGTP => Deoxyguanosine. dGTP + H2O <=> Deoxyguanosine + Triphosphate (R01856, EC 3.1.5.1). Catalysed by dGTPase: dgt (LI66_04035).
GTP => GMP. GTP + H2O <=> GMP + Diphosphate (R00426, EC 3.6.1.9). Catalysed by nucleoside triphosphate diphosphatase: mazG.
GTP => Guanosine 3'-diphosphate 5'-triphosphate. ATP + GTP <=> AMP + Guanosine 3'-diphosphate 5'-triphosphate (R00429, EC 2.7.6.5). Catalysed by GTP pyrophosphokinase: relA (LI66_17950); GTP diphosphokinase / guanosine-3',5'-bis(diphosphate) 3'-diphosphatase: LI66_00550.
Guanosine 3'-diphosphate 5'-triphosphate <=> Guanosine 3',5'-bis(diphosphate). Guanosine 3'-diphosphate 5'-triphosphate + H2O <=> Guanosine 3',5'-bis(diphosphate) + Orthophosphate (R03409, EC 3.6.1.11, 3.6.1.40). Catalysed by exopolyphosphatase / guanosine-5'-triphosphate,3'-diphosphate pyrophosphatase: LI66_00805, LI66_16045.
Guanosine 3',5'-bis(diphosphate) <=> GDP. Guanosine 3',5'-bis(diphosphate) + H2O <=> GDP + Diphosphate (R00336, EC 3.1.7.2). Catalysed by GTP diphosphokinase / guanosine-3',5'-bis(diphosphate) 3'-diphosphatase: LI66_00550.
GTP => 3',5'-Cyclic GMP. GTP <=> 3',5'-Cyclic GMP + Diphosphate (R00434, EC 4.6.1.1). Catalysed by adenylate cyclase, class 1: cyaA.
GTP => dGTP. GTP + Formate <=> dGTP + CO2 + H2O (R11633, EC 1.1.98.6). Catalysed by ribonucleoside-triphosphate reductase (formate): LI66_02460.
ITP => IDP. ITP + H2O <=> IDP + Orthophosphate (R00719, EC 3.6.1.73). Catalysed by inosine/xanthosine triphosphatase: yjjX (LI66_03315).
IDP <=> ITP. ATP + IDP <=> ADP + ITP (R00722, EC 2.7.4.6). Catalysed by nucleoside-diphosphate kinase: LI66_16190.
ITP => IMP. ITP + H2O <=> IMP + Diphosphate (R00720, EC 3.6.1.66). Catalysed by XTP/dITP diphosphohydrolase: LI66_18780; nucleoside triphosphate diphosphatase: mazG.
ADP-ribose => D-Ribose 5-phosphate. ADP-ribose + H2O <=> AMP + D-Ribose 5-phosphate (R01054, EC 3.6.1.13, 3.6.1.-). Catalysed by ADP-ribose diphosphatase: nudF (LI66_19290); ADP compounds hydrolase: nudE (LI66_20950).
alpha-D-Ribose 1-phosphate <=> D-Ribose 5-phosphate (R01057, EC 5.4.2.2, 5.4.2.7). Catalysed by phosphoglucomutase: LI66_06150; phosphopentomutase: LI66_03235.
XTP => Xanthosine 5'-phosphate. XTP + H2O <=> Xanthosine 5'-phosphate + Diphosphate (R02720, EC 3.6.1.66). Catalysed by XTP/dITP diphosphohydrolase: LI66_18780.
dIDP <=> dITP. ATP + dIDP <=> ADP + dITP (R03530, EC 2.7.4.6). Catalysed by nucleoside-diphosphate kinase: LI66_16190.
dITP => 2'-Deoxyinosine 5'-phosphate. dITP + H2O <=> 2'-Deoxyinosine 5'-phosphate + Diphosphate (R03531, EC 3.6.1.66). Catalysed by XTP/dITP diphosphohydrolase: LI66_18780.
2',3'-Cyclic AMP => 3'-AMP. 2',3'-Cyclic AMP + H2O <=> 3'-AMP (R03537, EC 3.1.4.16). Catalysed by 2',3'-cyclic-nucleotide 2'-phosphodiesterase / 3'-nucleotidase: cpdB (LI66_02295).
3'-AMP => Adenosine. 3'-AMP + H2O <=> Adenosine + Orthophosphate (R01562, EC 3.1.3.6). Catalysed by 2',3'-cyclic-nucleotide 2'-phosphodiesterase / 3'-nucleotidase: cpdB; 5'/3'-nucleotidase: surE.
2',3'-Cyclic GMP => Guanosine 3'-phosphate. 2',3'-Cyclic GMP + H2O <=> Guanosine 3'-phosphate (R05135, EC 3.1.4.16). Catalysed by 2',3'-cyclic-nucleotide 2'-phosphodiesterase / 3'-nucleotidase: cpdB.
Guanosine 3'-phosphate => Guanosine. Guanosine 3'-phosphate + H2O <=> Guanosine + Orthophosphate (R02148, EC 3.1.3.6). Catalysed by 2',3'-cyclic-nucleotide 2'-phosphodiesterase / 3'-nucleotidase: cpdB; 5'/3'-nucleotidase: surE.
Sulfate => Adenylyl sulfate. ATP + Sulfate <=> Diphosphate + Adenylyl sulfate (R00529, EC 2.7.7.4). Catalysed by sulfate adenylyltransferase subunit 1: cysN (LI66_17860); sulfate adenylyltransferase subunit 2: LI66_17865.
Adenylyl sulfate => 3'-Phosphoadenylyl sulfate. ATP + Adenylyl sulfate <=> ADP + 3'-Phosphoadenylyl sulfate (R00509, EC 2.7.1.25). Catalysed by adenylylsulfate kinase: LI66_17855.

Modules complete in this genome:
De novo purine biosynthesis, PRPP + glutamine => IMP (M00048)
Adenine ribonucleotide biosynthesis, IMP => ADP,ATP (M00049)
Guanine ribonucleotide biosynthesis, IMP => GDP,GTP (M00050)
Deoxyribonucleotide biosynthesis, ADP/GDP/CDP/UDP => dATP/dGTP/dCTP/dUTP (M00053)
PRPP biosynthesis, ribose-5P => PRPP (M00005)
